One subsystem of Generic genome-scale metabolic model of Homo sapiens (QuantitativeBiology/ai-hackathon-humangem), a genome-scale metabolic model of Homo sapiens: 55 reactions and 10 genes.

- ATP + CoA + lauric acid => AMP + lauroyl-CoA + PPi in the endoplasmic reticulum. long-chain-fatty-acid-CoA ligase (lauric acid) (EC 6.2.1.3), encoded by ACSL4 or ACSBG1 or ACSL3 or ACSBG2 or SLC27A2 or ACSL1 or ACSL6 or ACSL5.
- ATP + CoA + tridecylic acid => AMP + PPi + tridecanoyl-CoA in the endoplasmic reticulum. long-chain-fatty-acid-CoA ligase (tridecylic acid) (EC 6.2.1.3), encoded by ACSL4 or ACSBG1 or ACSL3 or ACSBG2 or SLC27A2 or ACSL1 or ACSL6 or ACSL5.
- ATP + CoA + myristic acid => AMP + myristoyl-CoA + PPi in the endoplasmic reticulum. long-chain-fatty-acid-CoA ligase (myristic acid) (EC 6.2.1.3), encoded by ACSL4 or ACSBG1 or ACSL3 or ACSBG2 or SLC27A2 or ACSL1 or ACSL6 or ACSL5.
- ATP + CoA + physeteric acid => 5-tetradecenoyl-CoA + AMP + PPi in the endoplasmic reticulum. long-chain-fatty-acid-CoA ligase (physeteric acid) (EC 6.2.1.3), encoded by ACSL4 or ACSBG1 or ACSL3 or ACSBG2 or SLC27A2 or ACSL1 or ACSL6 or ACSL5.
- (9E)-tetradecenoic acid + ATP + CoA => (9E)-tetradecenoyl-CoA + AMP + PPi in the endoplasmic reticulum. long-chain-fatty-acid-CoA ligase ((9E)-tetradecenoic acid) (EC 6.2.1.3), encoded by ACSL4 or ACSBG1 or ACSL3 or ACSBG2 or SLC27A2 or ACSL1 or ACSL6 or ACSL5.
- (7Z)-tetradecenoic acid + ATP + CoA => (7Z)-tetradecenoyl-CoA + AMP + PPi in the endoplasmic reticulum. long-chain-fatty-acid-CoA ligase ((7Z)-tetradecenoic acid) (EC 6.2.1.3), encoded by ACSL4 or ACSBG1 or ACSL3 or ACSBG2 or SLC27A2 or ACSL1 or ACSL6 or ACSL5.
- ATP + CoA + pentadecylic acid => AMP + pentadecanoyl-CoA + PPi in the endoplasmic reticulum. long-chain-fatty-acid-CoA ligase (pentadecylic acid) (EC 6.2.1.3), encoded by ACSL4 or ACSBG1 or ACSL3 or ACSBG2 or SLC27A2 or ACSL1 or ACSL6 or ACSL5.
- ATP + CoA + palmitate => AMP + palmitoyl-CoA + PPi in the endoplasmic reticulum. Palmitate:CoA ligase (AMP-forming) (EC 6.2.1.3), encoded by ACSL4 or ACSBG1 or ACSL3 or ACSBG2 or SLC27A2 or ACSL1 or ACSL6 or ACSL5. PMID 8584017, 10548543, 17379924, 17681178, 10548543.
- 7-palmitoleic acid + ATP + CoA => 7-hexadecenoyl-CoA + AMP + PPi in the endoplasmic reticulum. long-chain-fatty-acid-CoA ligase (7-palmitoleic acid) (EC 6.2.1.3), encoded by ACSL4 or ACSBG1 or ACSL3 or ACSBG2 or SLC27A2 or ACSL1 or ACSL6 or ACSL5.
- ATP + CoA + palmitolate => AMP + palmitoleoyl-CoA + PPi in the endoplasmic reticulum. long-chain-fatty-acid-CoA ligase (palmitolate) (EC 6.2.1.3), encoded by ACSL4 or ACSBG1 or ACSL3 or ACSBG2 or SLC27A2 or ACSL1 or ACSL6 or ACSL5. PMID 8584017, 9784915, 10479480.
- ATP + CoA + margaric acid => AMP + heptadecanoyl-CoA + PPi in the endoplasmic reticulum. long-chain-fatty-acid-CoA ligase (margaric acid) (EC 6.2.1.3), encoded by ACSL4 or ACSBG1 or ACSL3 or ACSBG2 or SLC27A2 or ACSL1 or ACSL6 or ACSL5.
- (10Z)-heptadecenoic acid + ATP + CoA => (10Z)-heptadecenoyl-CoA + AMP + PPi in the endoplasmic reticulum. long-chain-fatty-acid-CoA ligase ((10Z)-heptadecenoic acid) (EC 6.2.1.3), encoded by ACSL4 or ACSBG1 or ACSL3 or ACSBG2 or SLC27A2 or ACSL1 or ACSL6 or ACSL5.
- 9-heptadecylenic acid + ATP + CoA => 9-heptadecenoyl-CoA + AMP + PPi in the endoplasmic reticulum. long-chain-fatty-acid-CoA ligase (9-heptadecylenic acid) (EC 6.2.1.3), encoded by ACSL4 or ACSBG1 or ACSL3 or ACSBG2 or SLC27A2 or ACSL1 or ACSL6 or ACSL5.
- ATP + CoA + stearate => AMP + PPi + stearoyl-CoA in the endoplasmic reticulum. long-chain-fatty-acid-CoA ligase (stearate) (EC 6.2.1.3), encoded by ACSL4 or ACSBG1 or ACOT2 or ACSL3 or ACSBG2 or SLC27A2 or ACSL1 or ACSL6 or ACOT4 or ACSL5. PMID 8584017.
- ATP + CoA + oleate => AMP + oleoyl-CoA + PPi in the endoplasmic reticulum. long-chain-fatty-acid-CoA ligase (oleate) (EC 6.2.1.3), encoded by ACSL4 or ACSBG1 or ACSL3 or ACSBG2 or SLC27A2 or ACSL1 or ACSL6 or ACSL5. PMID 8584017.
- ATP + CoA + elaidate => (9E)-octadecenoyl-CoA + AMP + PPi in the endoplasmic reticulum. long-chain-fatty-acid-CoA ligase (elaidate) (EC 6.2.1.3), encoded by ACSL4 or ACSBG1 or ACSL3 or ACSBG2 or SLC27A2 or ACSL1 or ACSL6 or ACSL5.
- (13Z)-octadecenoic acid + ATP + CoA => (13Z)-octadecenoyl-CoA + AMP + PPi in the endoplasmic reticulum. long-chain-fatty-acid-CoA ligase ((13Z)-octadecenoic acid) (EC 6.2.1.3), encoded by ACSL4 or ACSBG1 or ACSL3 or ACSBG2 or SLC27A2 or ACSL1 or ACSL6 or ACSL5.
- ATP + cis-vaccenic acid + CoA => AMP + cis-vaccenoyl-CoA + PPi in the endoplasmic reticulum. long-chain-fatty-acid-CoA ligase (cis-vaccenic acid) (EC 6.2.1.3), encoded by ACSL4 or ACSBG1 or ACSL3 or ACSBG2 or SLC27A2 or ACSL1 or ACSL6 or ACSL5.
- (6Z,9Z)-octadecadienoic acid + ATP + CoA => (6Z,9Z)-octadecadienoyl-CoA + AMP + PPi in the endoplasmic reticulum. long-chain-fatty-acid-CoA ligase ((6Z,9Z)-octadecadienoic acid) (EC 6.2.1.3), encoded by ACSL4 or ACSBG1 or ACSL3 or ACSBG2 or SLC27A2 or ACSL1 or ACSL6 or ACSL5.
- ATP + CoA + nonadecylic acid => AMP + nonadecanoyl-CoA + PPi in the endoplasmic reticulum. long-chain-fatty-acid-CoA ligase (nonadecylic acid) (EC 6.2.1.3), encoded by ACSL4 or ACSBG1 or ACSL3 or ACSBG2 or SLC27A2 or ACSL1 or ACSL6 or ACSL5.
- ATP + CoA + eicosanoate => AMP + eicosanoyl-CoA + PPi in the endoplasmic reticulum. long-chain-fatty-acid-CoA ligase (eicosanoate) (EC 6.2.1.3), encoded by ACSL4 or ACSBG1 or ACSL3 or ACSBG2 or SLC27A2 or ACSL1 or ACSL6 or ACSL5.
- ATP + cis-gondoic acid + CoA => (11Z)-eicosenoyl-CoA + AMP + PPi in the endoplasmic reticulum. long-chain-fatty-acid-CoA ligase (cis-gondoic acid) (EC 6.2.1.3), encoded by ACSL4 or ACSBG1 or ACSL3 or ACSBG2 or SLC27A2 or ACSL1 or ACSL6 or ACSL5.
- (13Z)-eicosenoic acid + ATP + CoA => (13Z)-eicosenoyl-CoA + AMP + PPi in the endoplasmic reticulum. long-chain-fatty-acid-CoA ligase ((13Z)-eicosenoic acid) (EC 6.2.1.3), encoded by ACSL4 or ACSBG1 or ACSL3 or ACSBG2 or SLC27A2 or ACSL1 or ACSL6 or ACSL5.
- 9-eicosenoic acid + ATP + CoA => 9-eicosenoyl-CoA + AMP + PPi in the endoplasmic reticulum. long-chain-fatty-acid-CoA ligase (9-eicosenoic acid) (EC 6.2.1.3), encoded by ACSL4 or ACSBG1 or ACSL3 or ACSBG2 or SLC27A2 or ACSL1 or ACSL6 or ACSL5.
- 8,11-eicosadienoic acid + ATP + CoA => (8Z,11Z)-eicosadienoyl-CoA + AMP + PPi in the endoplasmic reticulum. long-chain-fatty-acid-CoA ligase (8,11-eicosadienoic acid) (EC 6.2.1.3), encoded by ACSL4 or ACSBG1 or ACSL3 or ACSBG2 or SLC27A2 or ACSL1 or ACSL6 or ACSL5.
- ATP + CoA + mead acid => (5Z,8Z,11Z)-eicosatrienoyl-CoA + AMP + PPi in the endoplasmic reticulum. long-chain-fatty-acid-CoA ligase (mead acid) (EC 6.2.1.3), encoded by ACSL4 or ACSBG1 or ACSL3 or ACSBG2 or SLC27A2 or ACSL1 or ACSL6 or ACSL5.
- ATP + CoA + heneicosanoic acid => AMP + heneicosanoyl-CoA + PPi in the endoplasmic reticulum. long-chain-fatty-acid-CoA ligase (heneicosanoic acid) (EC 6.2.1.3), encoded by ACSL4 or ACSBG1 or ACSL3 or ACSBG2 or SLC27A2 or ACSL1 or ACSL6 or ACSL5.
- ATP + behenic acid + CoA => AMP + docosanoyl-CoA + PPi in the endoplasmic reticulum. long-chain-fatty-acid-CoA ligase (behenic acid) (EC 6.2.1.3), encoded by ACSL4 or ACSBG1 or ACSL3 or ACSBG2 or SLC27A2 or ACSL1 or ACSL6 or ACSL5.
- ATP + cis-erucic acid + CoA => (13Z)-docosenoyl-CoA + AMP + PPi in the endoplasmic reticulum. long-chain-fatty-acid-CoA ligase (cis-erucic acid) (EC 6.2.1.3), encoded by ACSL4 or ACSBG1 or ACSL3 or ACSBG2 or SLC27A2 or ACSL1 or ACSL6 or ACSL5.
- ATP + cis-cetoleic acid + CoA => (11Z)-docosenoyl-CoA + AMP + PPi in the endoplasmic reticulum. long-chain-fatty-acid-CoA ligase (cis-cetoleic acid) (EC 6.2.1.3), encoded by ACSL4 or ACSBG1 or ACSL3 or ACSBG2 or SLC27A2 or ACSL1 or ACSL6 or ACSL5.
- ATP + CoA + tricosanoic acid => AMP + PPi + tricosanoyl-CoA in the endoplasmic reticulum. long-chain-fatty-acid-CoA ligase (tricosanoic acid) (EC 6.2.1.3), encoded by ACSL4 or ACSBG1 or ACSL3 or ACSBG2 or SLC27A2 or ACSL1 or ACSL6 or ACSL5.
- ATP + CoA + lignocerate => AMP + PPi + tetracosanoyl-CoA in the endoplasmic reticulum. long-chain-fatty-acid-CoA ligase (lignocerate) (EC 6.2.1.3), encoded by ACSL4 or ACSBG1 or ACSL3 or ACSBG2 or SLC27A2 or ACSL1 or ACSL6 or ACSL5.
- ATP + CoA + nervonic acid => (15Z)-tetracosenoyl-CoA + AMP + PPi in the endoplasmic reticulum. long-chain-fatty-acid-CoA ligase (nervonic acid) (EC 6.2.1.3), encoded by ACSL4 or ACSBG1 or ACSL3 or ACSBG2 or SLC27A2 or ACSL1 or ACSL6 or ACSL5.
- ATP + cerotic acid + CoA => AMP + hexacosanoyl-CoA + PPi in the endoplasmic reticulum. long-chain-fatty-acid-CoA ligase (cerotic acid) (EC 6.2.1.3), encoded by ACSL4 or ACSBG1 or ACSL3 or ACSBG2 or SLC27A2 or ACSL1 or ACSL6 or ACSL5.
- ATP + CoA + ximenic acid => AMP + hexacosenoyl-CoA + PPi in the endoplasmic reticulum. long-chain-fatty-acid-CoA ligase (ximenic acid) (EC 6.2.1.3), encoded by ACSL4 or ACSBG1 or ACSL3 or ACSBG2 or SLC27A2 or ACSL1 or ACSL6 or ACSL5.
- ATP + CoA + linolenate => AMP + linolenoyl-CoA + PPi in the endoplasmic reticulum. long-chain-fatty-acid-CoA ligase (linolenate) (EC 6.2.1.3), encoded by ACSL4 or ACSBG1 or ACSL3 or ACSBG2 or SLC27A2 or ACSL1 or ACSL6 or ACSL5.
- ATP + CoA + stearidonic acid => (6Z,9Z,12Z,15Z)-octadecatetraenoyl-CoA + AMP + PPi in the endoplasmic reticulum. long-chain-fatty-acid-CoA ligase (stearidonic acid) (EC 6.2.1.3), encoded by ACSL4 or ACSBG1 or ACSL3 or ACSBG2 or SLC27A2 or ACSL1 or ACSL6 or ACSL5.
- ATP + CoA + omega-3-arachidonic acid => (8Z,11Z,14Z,17Z)-eicosatetraenoyl-CoA + AMP + PPi in the endoplasmic reticulum. long-chain-fatty-acid-CoA ligase (omega-3-arachidonic acid) (EC 6.2.1.3), encoded by ACSL4 or ACSBG1 or ACSL3 or ACSBG2 or SLC27A2 or ACSL1 or ACSL6 or ACSL5.
- ATP + CoA + EPA => (5Z,8Z,11Z,14Z,17Z)-eicosapentaenoyl-CoA + AMP + PPi in the endoplasmic reticulum. long-chain-fatty-acid-CoA ligase (EPA) (EC 6.2.1.3), encoded by ACSL4 or ACSBG1 or ACSL3 or ACSBG2 or SLC27A2 or ACSL1 or ACSL6 or ACSL5. PMID 10479480, 9784915, 10479480, 9784915.
- ATP + CoA + DPA => (7Z,10Z,13Z,16Z,19Z)-docosapentaenoyl-CoA + AMP + PPi in the endoplasmic reticulum. long-chain-fatty-acid-CoA ligase (DPA) (EC 6.2.1.3), encoded by ACSL4 or ACSBG1 or ACSL3 or ACSBG2 or SLC27A2 or ACSL1 or ACSL6 or ACSL5.
- (9Z,12Z,15Z,18Z,21Z)-TPA + ATP + CoA => (9Z,12Z,15Z,18Z,21Z)-tetracosapentaenoyl-CoA + AMP + PPi in the endoplasmic reticulum. long-chain-fatty-acid-CoA ligase ((9Z,12Z,15Z,18Z,21Z)-TPA) (EC 6.2.1.3), encoded by ACSL4 or ACSBG1 or ACSL3 or ACSBG2 or SLC27A2 or ACSL1 or ACSL6 or ACSL5.
- (6Z,9Z,12Z,15Z,18Z,21Z)-THA + ATP + CoA => (6Z,9Z,12Z,15Z,18Z,21Z)-tetracosahexaenoyl-CoA + AMP + PPi in the endoplasmic reticulum. long-chain-fatty-acid-CoA ligase ((6Z,9Z,12Z,15Z,18Z,21Z)-THA) (EC 6.2.1.3), encoded by ACSL4 or ACSBG1 or ACSL3 or ACSBG2 or SLC27A2 or ACSL1 or ACSL6 or ACSL5. PMID 9784915, 9784915.
- ATP + CoA + DHA => (4Z,7Z,10Z,13Z,16Z,19Z)-docosahexaenoyl-CoA + AMP + PPi in the endoplasmic reticulum. long-chain-fatty-acid-CoA ligase (DHA) (EC 6.2.1.3), encoded by ACSL4 or ACSBG1 or ACSL3 or ACSBG2 or SLC27A2 or ACSL1 or ACSL6 or ACSL5.
- (11Z,14Z,17Z)-eicosatrienoic acid + ATP + CoA => (11Z,14Z,17Z)-eicosatrienoyl-CoA + AMP + PPi in the endoplasmic reticulum. long-chain-fatty-acid-CoA ligase ((11Z,14Z,17Z)-eicosatrienoic acid) (EC 6.2.1.3), encoded by ACSL4 or ACSBG1 or ACSL3 or ACSBG2 or SLC27A2 or ACSL1 or ACSL6 or ACSL5.
- 13,16,19-docosatrienoic acid + ATP + CoA => 13,16,19-docosatrienoyl-CoA + AMP + PPi in the endoplasmic reticulum. long-chain-fatty-acid-CoA ligase (13,16,19-docosatrienoic acid) (EC 6.2.1.3), encoded by ACSL4 or ACSBG1 or ACSL3 or ACSBG2 or SLC27A2 or ACSL1 or ACSL6 or ACSL5.
- ATP + CoA + linoleate => AMP + linoleoyl-CoA + PPi in the endoplasmic reticulum. long-chain-fatty-acid-CoA ligase (linoleate) (EC 6.2.1.3), encoded by ACSL4 or ACSBG1 or ACSL3 or ACSBG2 or SLC27A2 or ACSL1 or ACSL6 or ACSL5. PMID 8584017.
- ATP + CoA + gamma-linolenate => AMP + gamma-linolenoyl-CoA + PPi in the endoplasmic reticulum. long-chain-fatty-acid-CoA ligase (gamma-linolenate) (EC 6.2.1.3), encoded by ACSL4 or ACSBG1 or ACSL3 or ACSBG2 or SLC27A2 or ACSL1 or ACSL6 or ACSL5. PMID 8584017.
- ATP + CoA + dihomo-gamma-linolenate => AMP + dihomo-gamma-linolenoyl-CoA + PPi in the endoplasmic reticulum. long-chain-fatty-acid-CoA ligase (dihomo-gamma-linolenate) (EC 6.2.1.3), encoded by ACSL4 or ACSBG1 or ACSL3 or ACSBG2 or SLC27A2 or ACSL1 or ACSL6 or ACSL5.
- arachidonate + ATP + CoA => AMP + arachidonoyl-CoA + PPi in the endoplasmic reticulum. Arachidonate:CoA ligase (AMP-forming) (EC 6.2.1.3), encoded by ACSL4 or ACSBG1 or ACSL3 or ACSBG2 or SLC27A2 or ACSL1 or ACSL6 or ACSL5. PMID 8584017, 12525535, 11889465.
- adrenic acid + ATP + CoA => (7Z,10Z,13Z,16Z)-docosatetraenoyl-CoA + AMP + PPi in the endoplasmic reticulum. long-chain-fatty-acid-CoA ligase (adrenic acid) (EC 6.2.1.3), encoded by ACSL4 or ACSBG1 or ACSL3 or ACSBG2 or SLC27A2 or ACSL1 or ACSL6 or ACSL5.
- (9Z,12Z,15Z,18Z)-TTA + ATP + CoA => (9Z,12Z,15Z,18Z)-tetracosatetraenoyl-CoA + AMP + PPi in the endoplasmic reticulum. long-chain-fatty-acid-CoA ligase ((9Z,12Z,15Z,18Z)-TTA) (EC 6.2.1.3), encoded by ACSL4 or ACSBG1 or ACSL3 or ACSBG2 or SLC27A2 or ACSL1 or ACSL6 or ACSL5.
- (6Z,9Z,12Z,15Z,18Z)-TPA + ATP + CoA => (6Z,9Z,12Z,15Z,18Z)-tetracosapentaenoyl-CoA + AMP + PPi in the endoplasmic reticulum. long-chain-fatty-acid-CoA ligase ((6Z,9Z,12Z,15Z,18Z)-TPA) (EC 6.2.1.3), encoded by ACSL4 or ACSBG1 or ACSL3 or ACSBG2 or SLC27A2 or ACSL1 or ACSL6 or ACSL5. PMID 10479480, 9784915, 10479480, 9784915.
- (4Z,7Z,10Z,13Z,16Z)-DPA + ATP + CoA => (4Z,7Z,10Z,13Z,16Z)-docosapentaenoyl-CoA + AMP + PPi in the endoplasmic reticulum. long-chain-fatty-acid-CoA ligase ((4Z,7Z,10Z,13Z,16Z)-DPA) (EC 6.2.1.3), encoded by ACSL4 or ACSBG1 or ACSL3 or ACSBG2 or SLC27A2 or ACSL1 or ACSL6 or ACSL5.
- (11Z,14Z)-eicosadienoic acid + ATP + CoA => (11Z,14Z)-eicosadienoyl-CoA + AMP + PPi in the endoplasmic reticulum. long-chain-fatty-acid-CoA ligase ((11Z,14Z)-eicosadienoic acid) (EC 6.2.1.3), encoded by ACSL4 or ACSBG1 or ACSL3 or ACSBG2 or SLC27A2 or ACSL1 or ACSL6 or ACSL5.
- (13Z,16Z)-docosadienoic acid + ATP + CoA => (13Z,16Z)-docosadienoyl-CoA + AMP + PPi in the endoplasmic reticulum. long-chain-fatty-acid-CoA ligase ((13Z,16Z)-docosadienoic acid) (EC 6.2.1.3), encoded by ACSL4 or ACSBG1 or ACSL3 or ACSBG2 or SLC27A2 or ACSL1 or ACSL6 or ACSL5.

Subsystem: Fatty acid activation (endoplasmic reticular)